2-Oxocarboxylic acid metabolism - Buttiauxella agrestis
KEGG pathway bage01210
Organism: Buttiauxella agrestis (Prokaryotes > Bacteria > Enterobacteria > Buttiauxella)
Genes are placed on KEGG's reference pathway by orthology. The organism may not use every step.
Only part of this genome's gene assignments is listed here.
Class: Pathway map

2-Oxocarboxylic acids, also called 2-oxo acids and alpha-keto acids, are the most elementary set of metabolites that includes pyruvate (2-oxopropanoate), 2-oxobutanoate, oxaloacetate (2-oxosuccinate) and 2-oxoglutarate. This diagram illustrates the architecture of chain extension and modification reaction modules for 2-oxocarboxylic acids. The chain extension module RM001 is a tricarboxylic pathway where acetyl-CoA derived carbon is used to extend the chain length by one. The chain modification modules RM002 (including RM032) and RM033, together with a reductive amination step (RC00006 or RC00036), generate basic and branched-chain amino acids, respectively. The modification module RM030 is used in the biosynthesis of glucosinolates, a class of plant secondary metabolites, for conversion to oxime followed by addition of thio-glucose moiety. Furthermore, the chain extension from 2-oxoadipate to 2-oxosuberate is followed by coenzyme B biosynthesis in methonogenic archaea.

Valine/isoleucine biosynthesis, pyruvate => valine / 2-oxobutanoate => isoleucine (module M00019, complete in this genome)
1) Pyruvate => (S)-2-Acetolactate. (S)-2-Acetolactate + CO2 <=> 2 Pyruvate (R00226, EC 2.2.1.6). Catalysed by acetolactate synthase I/II/III large subunit: BADSM9389_30830, BADSM9389_34710, BADSM9389_40250; acetolactate synthase I/III small subunit: BADSM9389_30820, ilvN (BADSM9389_34700); acetolactate synthase II small subunit: BADSM9389_40240.
2) (S)-2-Acetolactate <=> 3-Hydroxy-3-methyl-2-oxobutanoic acid (R05071, EC 1.1.1.86). Catalysed by ketol-acid reductoisomerase: BADSM9389_40190.
3) 3-Hydroxy-3-methyl-2-oxobutanoic acid => (R)-2,3-Dihydroxy-3-methylbutanoate. (R)-2,3-Dihydroxy-3-methylbutanoate + NADP+ <=> 3-Hydroxy-3-methyl-2-oxobutanoic acid + NADPH + H+ (R04440, EC 1.1.1.86). Catalysed by ketol-acid reductoisomerase: BADSM9389_40190.
Alternative to steps 2-3: (S)-2-Acetolactate => (R)-2,3-Dihydroxy-3-methylbutanoate. (R)-2,3-Dihydroxy-3-methylbutanoate + NADP+ <=> (S)-2-Acetolactate + NADPH + H+ (R04439, EC 1.1.1.86). Catalysed by ketol-acid reductoisomerase: BADSM9389_40190.
4) (R)-2,3-Dihydroxy-3-methylbutanoate => 3-Methyl-2-oxobutanoic acid. (R)-2,3-Dihydroxy-3-methylbutanoate <=> 3-Methyl-2-oxobutanoic acid + H2O (R04441, EC 4.2.1.9). Catalysed by dihydroxy-acid dehydratase: ilvD (BADSM9389_06410), BADSM9389_40220.
5) 3-Methyl-2-oxobutanoic acid <=> L-Valine. L-Valine + 2-Oxoglutarate <=> 3-Methyl-2-oxobutanoic acid + L-Glutamate (R01214, EC 2.6.1.42). Catalysed by branched-chain amino acid aminotransferase: BADSM9389_40230.
6) New starting compound: 2-Oxobutanoate => (S)-2-Aceto-2-hydroxybutanoate. Pyruvate + 2-Oxobutanoate <=> (S)-2-Aceto-2-hydroxybutanoate + CO2 (R08648, EC 2.2.1.6). Catalysed by acetolactate synthase I/II/III large subunit: BADSM9389_30830, BADSM9389_34710, BADSM9389_40250; acetolactate synthase I/III small subunit: BADSM9389_30820, ilvN; acetolactate synthase II small subunit: BADSM9389_40240.
7) (S)-2-Aceto-2-hydroxybutanoate <=> (R)-3-Hydroxy-3-methyl-2-oxopentanoate (R05069, EC 1.1.1.86). Catalysed by ketol-acid reductoisomerase: BADSM9389_40190.
8) (R)-3-Hydroxy-3-methyl-2-oxopentanoate => (R)-2,3-Dihydroxy-3-methylpentanoate. (R)-2,3-Dihydroxy-3-methylpentanoate + NADP+ <=> (R)-3-Hydroxy-3-methyl-2-oxopentanoate + NADPH + H+ (R05068, EC 1.1.1.86). Catalysed by ketol-acid reductoisomerase: BADSM9389_40190.
9) (R)-2,3-Dihydroxy-3-methylpentanoate => (S)-3-Methyl-2-oxopentanoic acid. (R)-2,3-Dihydroxy-3-methylpentanoate <=> (S)-3-Methyl-2-oxopentanoic acid + H2O (R05070, EC 4.2.1.9). Catalysed by dihydroxy-acid dehydratase: ilvD, BADSM9389_40220.
10) (S)-3-Methyl-2-oxopentanoic acid <=> L-Isoleucine. L-Isoleucine + 2-Oxoglutarate <=> (S)-3-Methyl-2-oxopentanoic acid + L-Glutamate (R02199, EC 2.6.1.42). Catalysed by branched-chain amino acid aminotransferase: BADSM9389_40230.

Citrate cycle, first carbon oxidation, oxaloacetate => 2-oxoglutarate (module M00010, complete in this genome)
1) Oxaloacetate + Acetyl-CoA => Citrate. Citrate + CoA <=> Acetyl-CoA + H2O + Oxaloacetate (R00351, EC 2.3.3.1). Catalysed by citrate synthase: BADSM9389_12750.
2) Citrate => Isocitrate. Citrate <=> cis-Aconitate + H2O (R01325, EC 4.2.1.3). Catalysed by aconitate hydratase: BADSM9389_20200; aconitate hydratase 2 / 2-methylisocitrate dehydratase: BADSM9389_34270. Then: Isocitrate <=> cis-Aconitate + H2O (R01900, EC 4.2.1.3). Catalysed by aconitate hydratase: BADSM9389_20200; aconitate hydratase 2 / 2-methylisocitrate dehydratase: BADSM9389_34270. Alternatively: Citrate <=> Isocitrate (R01324, EC 4.2.1.3). Catalysed by aconitate hydratase: BADSM9389_20200; aconitate hydratase 2 / 2-methylisocitrate dehydratase: BADSM9389_34270.
3) Isocitrate => 2-Oxoglutarate. Isocitrate + NADP+ <=> Oxalosuccinate + NADPH + H+ (R01899, EC 1.1.1.42). Catalysed by isocitrate dehydrogenase: BADSM9389_25110. Then: Oxalosuccinate <=> 2-Oxoglutarate + CO2 (R00268, EC 1.1.1.42). Catalysed by isocitrate dehydrogenase: BADSM9389_25110. Alternatively: Isocitrate + NADP+ <=> 2-Oxoglutarate + CO2 + NADPH + H+ (R00267, EC 1.1.1.42). Catalysed by isocitrate dehydrogenase: BADSM9389_25110.

Ornithine biosynthesis, glutamate => ornithine (module M00028, complete in this genome)
1) L-Glutamate => N-Acetyl-L-glutamate. Acetyl-CoA + L-Glutamate <=> CoA + N-Acetyl-L-glutamate (R00259, EC 2.3.1.1). Catalysed by amino-acid N-acetyltransferase: BADSM9389_08710.
2) N-Acetyl-L-glutamate => N-Acetyl-L-glutamate 5-phosphate. ATP + N-Acetyl-L-glutamate <=> ADP + N-Acetyl-L-glutamate 5-phosphate (R02649, EC 2.7.2.8). Catalysed by acetylglutamate kinase: argB (BADSM9389_40460).
3) N-Acetyl-L-glutamate 5-phosphate => N-Acetyl-L-glutamate 5-semialdehyde. N-Acetyl-L-glutamate 5-semialdehyde + Orthophosphate + NADP+ <=> N-Acetyl-L-glutamate 5-phosphate + NADPH + H+ (R03443, EC 1.2.1.38). Catalysed by N-acetyl-gamma-glutamyl-phosphate reductase: BADSM9389_40470.
4) N-Acetyl-L-glutamate 5-semialdehyde => N-Acetylornithine. N-Acetylornithine + 2-Oxoglutarate <=> N-Acetyl-L-glutamate 5-semialdehyde + L-Glutamate (R02283, EC 2.6.1.11). Catalysed by acetylornithine/N-succinyldiaminopimelate aminotransferase: BADSM9389_03320.
5) N-Acetylornithine => L-Ornithine. N-Acetylornithine + H2O <=> Acetate + L-Ornithine (R00669, EC 3.5.1.16). Catalysed by acetylornithine deacetylase: BADSM9389_40480.

Leucine biosynthesis, 2-oxoisovalerate => 2-oxoisocaproate (module M00432, complete in this genome)
1) 3-Methyl-2-oxobutanoic acid + Acetyl-CoA => alpha-Isopropylmalate. alpha-Isopropylmalate + CoA <=> Acetyl-CoA + 3-Methyl-2-oxobutanoic acid + H2O (R01213, EC 2.3.3.13). Catalysed by 2-isopropylmalate synthase: BADSM9389_34730.
2) alpha-Isopropylmalate => (2R,3S)-3-Isopropylmalate. alpha-Isopropylmalate <=> 2-Isopropylmaleate + H2O (R03968, EC 4.2.1.33). Catalysed by 3-isopropylmalate/(R)-2-methylmalate dehydratase large subunit: BADSM9389_34750; 3-isopropylmalate/(R)-2-methylmalate dehydratase small subunit: BADSM9389_34760. Then: (2R,3S)-3-Isopropylmalate <=> 2-Isopropylmaleate + H2O (R04001, EC 4.2.1.33). Catalysed by 3-isopropylmalate/(R)-2-methylmalate dehydratase large subunit: BADSM9389_34750; 3-isopropylmalate/(R)-2-methylmalate dehydratase small subunit: BADSM9389_34760.
3) (2R,3S)-3-Isopropylmalate => 4-Methyl-2-oxopentanoate. (2R,3S)-3-Isopropylmalate + NAD+ <=> (2S)-2-Isopropyl-3-oxosuccinate + NADH + H+ (R04426, EC 1.1.1.85). Catalysed by 3-isopropylmalate dehydrogenase: BADSM9389_34740. Then: 4-Methyl-2-oxopentanoate + CO2 <=> (2S)-2-Isopropyl-3-oxosuccinate (R01652). Non-enzymatic.

Pyruvate oxidation, pyruvate => acetyl-CoA (module M00307, complete in this genome)
1) Pyruvate + Thiamin diphosphate => 2-(alpha-Hydroxyethyl)thiamine diphosphate. Pyruvate + Thiamin diphosphate <=> 2-(alpha-Hydroxyethyl)thiamine diphosphate + CO2 (R00014, EC 1.2.4.1, 2.2.1.6). Catalysed by pyruvate dehydrogenase E1 component: BADSM9389_34320; acetolactate synthase I/II/III large subunit: BADSM9389_30830, BADSM9389_34710, BADSM9389_40250; acetolactate synthase I/III small subunit: BADSM9389_30820, ilvN; acetolactate synthase II small subunit: BADSM9389_40240.
2) 2-(alpha-Hydroxyethyl)thiamine diphosphate + Enzyme N6-(lipoyl)lysine <=> [Dihydrolipoyllysine-residue acetyltransferase] S-acetyldihydrolipoyllysine + Thiamin diphosphate (R03270, EC 1.2.4.1). Catalysed by pyruvate dehydrogenase E1 component: BADSM9389_34320.
3) [Dihydrolipoyllysine-residue acetyltransferase] S-acetyldihydrolipoyllysine => Acetyl-CoA + Enzyme N6-(dihydrolipoyl)lysine. Acetyl-CoA + Enzyme N6-(dihydrolipoyl)lysine <=> CoA + [Dihydrolipoyllysine-residue acetyltransferase] S-acetyldihydrolipoyllysine (R02569, EC 2.3.1.12). Catalysed by pyruvate dehydrogenase E2 component (dihydrolipoyllysine-residue acetyltransferase): aceF (BADSM9389_34310).
Alternative to steps 1-3: Pyruvate => Acetyl-CoA. Pyruvate + CoA + NAD+ <=> Acetyl-CoA + CO2 + NADH + H+ (R00209, EC 1.2.1.104). Catalysed by pyruvate dehydrogenase E1 component: BADSM9389_34320; dihydrolipoyl dehydrogenase: lpdA (BADSM9389_34300); pyruvate dehydrogenase E2 component (dihydrolipoyllysine-residue acetyltransferase): aceF. Alternatively: 2 Reduced ferredoxin + Acetyl-CoA + CO2 + 2 H+ <=> 2 Oxidized ferredoxin + Pyruvate + CoA (R01196, EC 1.2.7.1). Catalysed by pyruvate-ferredoxin/flavodoxin oxidoreductase: BADSM9389_21770. Alternatively: Pyruvate + CoA + Oxidized flavodoxin <=> Acetyl-CoA + CO2 + Reduced flavodoxin (R10866, EC 1.2.8.1). Catalysed by pyruvate-ferredoxin/flavodoxin oxidoreductase: BADSM9389_21770.
4) Enzyme N6-(dihydrolipoyl)lysine => Enzyme N6-(lipoyl)lysine. Enzyme N6-(dihydrolipoyl)lysine + NAD+ <=> Enzyme N6-(lipoyl)lysine + NADH + H+ (R07618, EC 1.8.1.4). Catalysed by dihydrolipoyl dehydrogenase: lpdA.

Ectoine biosynthesis, aspartate => ectoine (module M00033, partly present)
1) L-Aspartate => 4-Phospho-L-aspartate. ATP + L-Aspartate <=> ADP + 4-Phospho-L-aspartate (R00480, EC 2.7.2.4). Catalysed by aspartate kinase: lysC (BADSM9389_38310).
2) 4-Phospho-L-aspartate => L-Aspartate 4-semialdehyde. L-Aspartate 4-semialdehyde + Orthophosphate + NADP+ <=> 4-Phospho-L-aspartate + NADPH + H+ (R02291, EC 1.2.1.11). Catalysed by aspartate-semialdehyde dehydrogenase: BADSM9389_02680, BADSM9389_30080.
3) L-Aspartate 4-semialdehyde => L-2,4-Diaminobutanoate. L-Glutamate + L-Aspartate 4-semialdehyde <=> 2-Oxoglutarate + L-2,4-Diaminobutanoate (R06977, EC 2.6.1.76). Catalysed by diaminobutyrate-2-oxoglutarate transaminase: BADSM9389_21700.
4) L-2,4-Diaminobutanoate => N(gamma)-Acetyldiaminobutyrate. Reaction R06978.
5) N(gamma)-Acetyldiaminobutyrate => Ectoine. Reaction R06979.

Isoleucine biosynthesis, pyruvate => 2-oxobutanoate (module M00535, partly present)
1) Pyruvate => (R)-2-Methylmalate. Reaction R07399.
2) (R)-2-Methylmalate => 2-Methylmaleate. (R)-2-Methylmalate <=> 2-Methylmaleate + H2O (R03896, EC 4.2.1.35). Catalysed by 3-isopropylmalate/(R)-2-methylmalate dehydratase large subunit: BADSM9389_34750; 3-isopropylmalate/(R)-2-methylmalate dehydratase small subunit: BADSM9389_34760.
3) 2-Methylmaleate => D-erythro-3-Methylmalate. 2-Methylmaleate + H2O <=> D-erythro-3-Methylmalate (R03898, EC 4.2.1.35). Catalysed by 3-isopropylmalate/(R)-2-methylmalate dehydratase large subunit: BADSM9389_34750; 3-isopropylmalate/(R)-2-methylmalate dehydratase small subunit: BADSM9389_34760.
4) D-erythro-3-Methylmalate => 2-Oxobutanoate. 2-Oxobutanoate + CO2 + NADH + H+ <=> D-erythro-3-Methylmalate + NAD+ (R00994, EC 1.1.1.85). Catalysed by 3-isopropylmalate dehydrogenase: BADSM9389_34740.

Further reactions
2-Oxoglutarate <=> L-Glutamate. L-Alanine + 2-Oxoglutarate <=> Pyruvate + L-Glutamate (R00258, EC 2.6.1.2). Catalysed by alanine-synthesizing transaminase: BADSM9389_12540.
Links 2-Oxoglutarate + L-Phenylalanine and L-Glutamate + Phenylpyruvate. L-Phenylalanine + 2-Oxoglutarate <=> Phenylpyruvate + L-Glutamate (R00694, EC 2.6.1.1). Catalysed by aspartate aminotransferase: BADSM9389_27170.
Links 2-Oxoglutarate + L-Tyrosine and L-Glutamate + 3-(4-Hydroxyphenyl)pyruvate. L-Tyrosine + 2-Oxoglutarate <=> 3-(4-Hydroxyphenyl)pyruvate + L-Glutamate (R00734, EC 2.6.1.1). Catalysed by aspartate aminotransferase: BADSM9389_27170.
2-Oxoglutarate => Succinyl-CoA. 2-Oxoglutarate + CoA + NAD+ <=> Succinyl-CoA + CO2 + NADH + H+ (R08549, EC 1.2.1.105). Catalysed by 2-oxoglutarate dehydrogenase E1 component: sucA (BADSM9389_12810); dihydrolipoyl dehydrogenase: lpdA; 2-oxoglutarate dehydrogenase E2 component (dihydrolipoamide succinyltransferase): BADSM9389_12820.
2-Oxoadipate => Glutaryl-CoA. 2-Oxoadipate + CoA + NAD+ <=> Glutaryl-CoA + CO2 + NADH + H+ (R01933, EC 1.2.1.-). Catalysed by dihydrolipoyl dehydrogenase: lpdA; 2-oxoglutarate dehydrogenase E2 component (dihydrolipoamide succinyltransferase): BADSM9389_12820.
3-Methyl-2-oxobutanoic acid => 2-Methylpropanoyl-CoA. 3-Methyl-2-oxobutanoic acid + CoA + NAD+ <=> 2-Methylpropanoyl-CoA + CO2 + NADH + H+ (R01210, EC 1.2.1.25). Catalysed by dihydrolipoyl dehydrogenase: lpdA.
2-Oxobutanoate <=> (S)-2-Aminobutanoate. (S)-2-Aminobutanoate + 2-Oxoglutarate <=> 2-Oxobutanoate + L-Glutamate (R10991, EC 2.6.1.42). Catalysed by branched-chain amino acid aminotransferase: BADSM9389_40230.
(S)-3-Methyl-2-oxopentanoic acid => (S)-2-Methylbutanoyl-CoA. (S)-3-Methyl-2-oxopentanoic acid + CoA + NAD+ <=> (S)-2-Methylbutanoyl-CoA + CO2 + NADH + H+ (R03171, EC 1.2.1.25). Catalysed by dihydrolipoyl dehydrogenase: lpdA.
Oxaloacetate <=> L-Aspartate. L-Aspartate + 2-Oxoglutarate <=> Oxaloacetate + L-Glutamate (R00355, EC 2.6.1.1). Catalysed by aspartate aminotransferase: BADSM9389_27170.
alpha-Isopropylmalate => (2R,3S)-3-Isopropylmalate. (2R,3S)-3-Isopropylmalate <=> alpha-Isopropylmalate (R10170, EC 4.2.1.33). Catalysed by 3-isopropylmalate/(R)-2-methylmalate dehydratase large subunit: BADSM9389_34750; 3-isopropylmalate/(R)-2-methylmalate dehydratase small subunit: BADSM9389_34760.
(2R,3S)-3-Isopropylmalate => 4-Methyl-2-oxopentanoate. (2R,3S)-3-Isopropylmalate + NAD+ <=> 4-Methyl-2-oxopentanoate + CO2 + NADH + H+ (R10052, EC 1.1.1.85). Catalysed by 3-isopropylmalate dehydrogenase: BADSM9389_34740.
4-Methyl-2-oxopentanoate <=> L-Leucine. L-Leucine + 2-Oxoglutarate <=> 4-Methyl-2-oxopentanoate + L-Glutamate (R01090, EC 2.6.1.42). Catalysed by branched-chain amino acid aminotransferase: BADSM9389_40230.
4-Methyl-2-oxopentanoate => 3-Methylbutanoyl-CoA. 4-Methyl-2-oxopentanoate + CoA + NAD+ <=> 3-Methylbutanoyl-CoA + CO2 + NADH + H+ (R01651, EC 1.2.1.25). Catalysed by dihydrolipoyl dehydrogenase: lpdA.
2-(2'-Methylthio)ethylmalic acid <=> 3-(2'-Methylthio)ethylmalic acid (R08620, EC 4.2.1.170). Catalysed by 3-isopropylmalate/(R)-2-methylmalate dehydratase large subunit: BADSM9389_34750.
Links 2-Oxo-5-methylthiopentanoic acid and Homomethionine. 2-Oxo-5-methylthiopentanoic acid + L-Amino acid <=> Homomethionine + 2-Oxo acid (R08622, EC 2.6.1.-). Catalysed by branched-chain amino acid aminotransferase: BADSM9389_40230.
2-(3'-Methylthio)propylmalic acid <=> 3-(3'-Methylthio)propylmalic acid (R08624, EC 4.2.1.170). Catalysed by 3-isopropylmalate/(R)-2-methylmalate dehydratase large subunit: BADSM9389_34750.
Links 2-Oxo-6-methylthiohexanoic acid and Dihomomethionine. 2-Oxo-6-methylthiohexanoic acid + L-Amino acid <=> Dihomomethionine + 2-Oxo acid (R08626, EC 2.6.1.-). Catalysed by branched-chain amino acid aminotransferase: BADSM9389_40230.
2-(4'-Methylthio)butylmalic acid <=> 3-(4'-Methylthio)butylmalic acid (R08628, EC 4.2.1.170). Catalysed by 3-isopropylmalate/(R)-2-methylmalate dehydratase large subunit: BADSM9389_34750.
2-(5'-Methylthio)pentylmalic acid <=> 3-(5'-Methylthio)pentylmalic acid (R08634, EC 4.2.1.170). Catalysed by 3-isopropylmalate/(R)-2-methylmalate dehydratase large subunit: BADSM9389_34750.
2-(6'-Methylthio)hexylmalic acid <=> 3-(6'-Methylthio)hexylmalic acid (R08641, EC 4.2.1.170). Catalysed by 3-isopropylmalate/(R)-2-methylmalate dehydratase large subunit: BADSM9389_34750.
2-(7'-Methylthio)heptylmalic acid <=> 3-(7'-Methylthio)heptylmalic acid (R08645, EC 4.2.1.170). Catalysed by 3-isopropylmalate/(R)-2-methylmalate dehydratase large subunit: BADSM9389_34750.

Modules complete in this genome
Valine/isoleucine biosynthesis, pyruvate => valine / 2-oxobutanoate => isoleucine (M00019)
Ornithine biosynthesis, glutamate => ornithine (M00028)
Citrate cycle, first carbon oxidation, oxaloacetate => 2-oxoglutarate (M00010)
Citrate cycle, second carbon oxidation, 2-oxoglutarate => oxaloacetate (M00011)
Leucine biosynthesis, 2-oxoisovalerate => 2-oxoisocaproate (M00432)
Pyruvate oxidation, pyruvate => acetyl-CoA (M00307)

Related pathways
Citrate cycle (TCA cycle); Arginine biosynthesis; Alanine, aspartate and glutamate metabolism; Glycine, serine and threonine metabolism; Cysteine and methionine metabolism; Valine, leucine and isoleucine biosynthesis; Lysine biosynthesis; Lysine degradation; Pyruvate metabolism; Propanoate metabolism; Methane metabolism
